SRR9274664.asm1 (Gibbons-Lab/2021_microbiome_course_data): Cell Envelope Biosynthesis
Organism: an organism or community that the file does not name
48 reactions and 35 genes.
The model file names no subsystems; reactions are grouped by the subsystem or pathway that their identifiers have in BiGG, VMH, KEGG or MetaCyc, so a group may be only a fragment of its pathway.

1. 3-hydroxyacyl-[acyl-carrier-protein] dehydratase (n-C8:0), EC 2.3.1.-, 2.3.1.85, 2.3.1.86, 4.2.1.58, 4.2.1.59, 4.2.1.61
   (R)-3-Hydroxyoctanoyl-[acyl-carrier protein] → H2O + Trans-Oct-2-enoyl-[acyl-carrier protein]  (cytosol)
   Genes: k141_32_43

2. Enoyl-[acyl-carrier-protein] reductase (NADH) (n-C8:0), EC 2.3.1.-
   H+ + Nicotinamide adenine dinucleotide - reduced + Trans-Oct-2-enoyl-[acyl-carrier protein] → Nicotinamide adenine dinucleotide + Octanoyl-ACP (n-C8:0ACP)  (cytosol)
   Genes: k141_13_84 or k141_44_85

3. Fatty-acyl-ACP hydrolase, EC 3.1.2.21
   H2O + Octanoyl-ACP (n-C8:0ACP) → Acyl carrier protein + H+ + Octanoate (n-C8:0)  (cytosol)
   Genes: k141_13_101

4. Acyl-[acyl-carrier-protein] synthetase  (n-C14:1), EC 6.2.1.20
   Acyl carrier protein + ATP + Tetradecenoate (n-C14:1) → AMP + Diphosphate + Cis-tetradec-7-enoyl-[acyl-carrier protein] (n-C14:1)  (cytosol)
   Genes: k141_16_516 or k141_28_126 or (k141_15_137 and k141_28_126) or (k141_28_126 and k141_9_159)

5. Fatty-acyl-ACP hydrolase, EC 3.1.2.14
   H2O + Cis-tetradec-7-enoyl-[acyl-carrier protein] (n-C14:1) → Acyl carrier protein + H+ + Tetradecenoate (n-C14:1)  (cytosol)
   Genes: k141_13_101

6. Acyl-[acyl-carrier-protein] synthetase  (n-C16:1)
   Acyl carrier protein + ATP + Hexadecenoate (n-C16:1) → AMP + Cis-hexadec-9-enoyl-[acyl-carrier protein] (n-C16:1) + Diphosphate  (cytosol)
   Genes: k141_16_516 or k141_28_126 or (k141_15_137 and k141_28_126) or (k141_28_126 and k141_9_159)

7. Fatty-acyl-ACP hydrolase, EC 3.1.2.14
   H2O + Cis-hexadec-9-enoyl-[acyl-carrier protein] (n-C16:1) → Acyl carrier protein + H+ + Hexadecenoate (n-C16:1)  (cytosol)
   Genes: k141_13_101

8. Acyl-[acyl-carrier-protein] synthetase  (n-C12:0), EC 6.2.1.
   Acyl carrier protein + ATP + Dodecanoate (n-C12:0) → AMP + Dodecanoyl-ACP (n-C12:0ACP) + Diphosphate  (cytosol)
   Genes: k141_16_516 or k141_28_126 or (k141_15_137 and k141_28_126) or (k141_28_126 and k141_9_159)

9. Fatty-acyl-ACP hydrolase, EC 3.1.2.21
   Dodecanoyl-ACP (n-C12:0ACP) + H2O → Acyl carrier protein + Dodecanoate (n-C12:0) + H+  (cytosol)
   Genes: k141_13_101

10. Acyl-[acyl-carrier-protein] synthetase  (n-C8:0), EC 6.2.1.
   Acyl carrier protein + ATP + Octanoate (n-C8:0) → AMP + Octanoyl-ACP (n-C8:0ACP) + Diphosphate  (cytosol)
   Genes: k141_16_516 or k141_28_126 or (k141_15_137 and k141_28_126) or (k141_28_126 and k141_9_159)

11. Enoyl-[acyl-carrier-protein] reductase (NADPH) (n-C8:0), EC 2.3.1.86
   H+ + Nicotinamide adenine dinucleotide phosphate - reduced + Trans-Oct-2-enoyl-[acyl-carrier protein] → Nicotinamide adenine dinucleotide phosphate + Octanoyl-ACP (n-C8:0ACP)  (cytosol)
   Genes: k141_13_84

12. D-alanine-D-alanine ligase (reversible), EC 6.3.2.4
   2 D-Alanine + ATP ⇌ ADP + D-Alanyl-D-alanine + H+ + Phosphate  (cytosol)
   Genes: k141_9_482

13. UDP-N-acetylmuramoyl-L-alanyl-D-glutamyl-meso-2,6-diaminopimeloyl-D-alanyl-D-alanine synthetase, EC 6.3.2.10
   D-Alanyl-D-alanine + ATP + UDP-N-acetylmuramoyl-L-alanyl-D-gamma-glutamyl-meso-2,6-diaminopimelate → ADP + H+ + Phosphate + UDP-N-acetylmuramoyl-L-alanyl-D-glutamyl-meso-2,6-diaminopimeloyl-D-alanyl-D-alanine  (cytosol)
   Genes: k141_41_34 or k141_9_459

14. Phospho-N-acetylmuramoyl-pentapeptide-transferase (meso-2,6-diaminopimelate), EC 2.7.8.13
   Undecaprenyl phosphate + UDP-N-acetylmuramoyl-L-alanyl-D-glutamyl-meso-2,6-diaminopimeloyl-D-alanyl-D-alanine → Undecaprenyl-diphospho-N-acetylmuramoyl-L-alanyl-D-glutamyl-meso-2,6-diaminopimeloyl-D-alanyl-D-alanine + UMP  (cytosol)
   Genes: k141_9_354

15. UDP-N-acetylglucosamine-N-acetylmuramyl-(pentapeptide)pyrophosphoryl-undecaprenol N-acetylglucosamine transferase, EC 2.4.1.227
   UDP-N-acetyl-D-glucosamine + Undecaprenyl-diphospho-N-acetylmuramoyl-L-alanyl-D-glutamyl-meso-2,6-diaminopimeloyl-D-alanyl-D-alanine → H+ + Undecaprenyl-diphospho-N-acetylmuramoyl-(N-acetylglucosamine)-L-ala-D-glu-meso-2,6-diaminopimeloyl-D-ala-D-ala + UDP  (cytosol)
   Genes: k141_9_351

16. Fatty-acid-CoA ligase (decanoate transport via vectoral Co-A coupling)
   ATP [cytosol] + Coenzyme A [cytosol] + Decanoate (n-C10:0) [periplasm] + H+ [periplasm] → AMP [cytosol] + Decanoyl-CoA (n-C10:0CoA) [cytosol] + H+ [cytosol] + Diphosphate [cytosol]
   Genes: k141_15_137 or k141_16_516 or k141_9_146 or k141_9_159 or k141_9_503

17. Fatty-acid-CoA ligase (dodecanoate transport via vectoral Co-A coupling)
   ATP [cytosol] + Coenzyme A [cytosol] + Dodecanoate (n-C12:0) [periplasm] + H+ [periplasm] → AMP [cytosol] + Dodecanoyl-CoA (n-C12:0CoA) [cytosol] + H+ [cytosol] + Diphosphate [cytosol]
   Genes: k141_15_137 or k141_16_516 or k141_9_146 or k141_9_159 or k141_9_503

18. Fatty-acid-CoA thioesterase (dodecanoate), EC 3.1.2.2
   Dodecanoyl-CoA (n-C12:0CoA) + H2O → Coenzyme A + Dodecanoate (n-C12:0) + H+  (cytosol)

19. Fatty-acid-CoA ligase (tetradecanoate transport via vectoral Co-A coupling)
   ATP [cytosol] + Coenzyme A [cytosol] + H+ [periplasm] + Tetradecanoate (n-C14:0) [periplasm] → AMP [cytosol] + H+ [cytosol] + Diphosphate [cytosol] + Tetradecanoyl-CoA (n-C14:0CoA) [cytosol]
   Genes: k141_15_137 or k141_16_516 or k141_9_146 or k141_9_159 or k141_9_503

20. Fatty-acid-CoA thioesterase (tetradecanoate), EC 3.1.2.2
   H2O + Tetradecanoyl-CoA (n-C14:0CoA) → Coenzyme A + H+ + Tetradecanoate (n-C14:0)  (cytosol)

21. Fatty-acid-CoA ligase (tetradecenoate transport via vectoral Co-A coupling)
   ATP [cytosol] + Coenzyme A [cytosol] + H+ [periplasm] + Tetradecenoate (n-C14:1) [periplasm] → AMP [cytosol] + H+ [cytosol] + Diphosphate [cytosol] + Tetradecenoyl-CoA (n-C14:1CoA) [cytosol]
   Genes: k141_15_137 or k141_16_516 or k141_9_146 or k141_9_159 or k141_9_503

22. Fatty-acid-CoA thioesterase (tetradecenoate)
   H2O + Tetradecenoyl-CoA (n-C14:1CoA) → Coenzyme A + H+ + Tetradecenoate (n-C14:1)  (cytosol)

23. Fatty-acid-CoA ligase (hexadecanoate transport via vectoral Co-A coupling)
   ATP [cytosol] + Coenzyme A [cytosol] + H+ [periplasm] + Hexadecanoate (n-C16:0) [periplasm] → AMP [cytosol] + H+ [cytosol] + Palmitoyl-CoA (n-C16:0CoA) [cytosol] + Diphosphate [cytosol]
   Genes: k141_15_137 or k141_16_516 or k141_9_146 or k141_9_159 or k141_9_503

24. Fatty-acid-CoA thioesterase (hexadecanoate), EC 3.1.2.2, 3.1.2.22
   H2O + Palmitoyl-CoA (n-C16:0CoA) → Coenzyme A + H+ + Hexadecanoate (n-C16:0)  (cytosol)

25. Fatty-acid-CoA ligase (hexadecenoate transport via vectoral Co-A coupling)
   ATP [cytosol] + Coenzyme A [cytosol] + H+ [periplasm] + Hexadecenoate (n-C16:1) [periplasm] → AMP [cytosol] + H+ [cytosol] + Hexadecenoyl-CoA (n-C16:1CoA) [cytosol] + Diphosphate [cytosol]
   Genes: k141_15_137 or k141_16_516 or k141_9_146 or k141_9_159 or k141_9_503

26. Fatty-acid-CoA thioesterase (hexadecenoate)
   H2O + Hexadecenoyl-CoA (n-C16:1CoA) → Coenzyme A + H+ + Hexadecenoate (n-C16:1)  (cytosol)

27. Fatty-acid-CoA ligase (octadecanoate transport via vectoral Co-A coupling)
   ATP [cytosol] + Coenzyme A [cytosol] + H+ [periplasm] + Octadecanoate (n-C18:0) [periplasm] → AMP [cytosol] + H+ [cytosol] + Diphosphate [cytosol] + Stearoyl-CoA (n-C18:0CoA) [cytosol]
   Genes: k141_15_137 or k141_16_516 or k141_9_146 or k141_9_159 or k141_9_503

28. Fatty-acid-CoA thioesterase (octadecanoate), EC 3.1.2.2
   H2O + Stearoyl-CoA (n-C18:0CoA) → Coenzyme A + H+ + Octadecanoate (n-C18:0)  (cytosol)

29. Fatty-acid-CoA ligase (octadecenoate transport via vectoral Co-A coupling)
   ATP [cytosol] + Coenzyme A [cytosol] + H+ [periplasm] + Octadecenoate (n-C18:1) [periplasm] → AMP [cytosol] + H+ [cytosol] + Octadecenoyl-CoA (n-C18:1CoA) [cytosol] + Diphosphate [cytosol]
   Genes: k141_15_137 or k141_16_516 or k141_9_146 or k141_9_159 or k141_9_503

30. Fatty-acid-CoA thioesterase (octadecenoate)
   H2O + Octadecenoyl-CoA (n-C18:1CoA) → Coenzyme A + H+ + Octadecenoate (n-C18:1)  (cytosol)

31. Fatty-acid-CoA ligase (hexanoate transport via vectoral Co-A coupling)
   ATP [cytosol] + Coenzyme A [cytosol] + H+ [periplasm] + Hexanoate (n-C6:0) [periplasm] → AMP [cytosol] + H+ [cytosol] + Hexanoyl-CoA (n-C6:0CoA) [cytosol] + Diphosphate [cytosol]
   Genes: k141_15_137 or k141_16_516 or k141_9_146 or k141_9_159 or k141_9_503

32. Fatty-acid-CoA thioesterase (hexanoate)
   H2O + Hexanoyl-CoA (n-C6:0CoA) → Coenzyme A + H+ + Hexanoate (n-C6:0)  (cytosol)

33. Fatty-acid-CoA ligase (octanoate transport via vectoral Co-A coupling)
   ATP [cytosol] + Coenzyme A [cytosol] + H+ [periplasm] + Octanoate (n-C8:0) [periplasm] → AMP [cytosol] + H+ [cytosol] + Octanoyl-CoA (n-C8:0CoA) [cytosol] + Diphosphate [cytosol]
   Genes: k141_15_137 or k141_16_516 or k141_9_146 or k141_9_159 or k141_9_503

34. Glucosamine-1-phosphate N-acetyltransferase, EC 2.3.1.157, 2.3.1.4
   Acetyl-CoA + D-Glucosamine 1-phosphate → N-Acetyl-D-glucosamine 1-phosphate + Coenzyme A + H+  (cytosol)
   Genes: k141_13_239 or k141_39_128

35. UDP-N-acetylglucosamine diphosphorylase, EC 2.7.7.23
   N-Acetyl-D-glucosamine 1-phosphate + H+ + UTP → Diphosphate + UDP-N-acetyl-D-glucosamine  (cytosol)
   Genes: k141_13_239 or k141_39_128

36. UDP-N-acetylglucosamine 1-carboxyvinyltransferase, EC 2.5.1.7
   Phosphoenolpyruvate + UDP-N-acetyl-D-glucosamine → Phosphate + UDP-N-acetyl-3-O-(1-carboxyvinyl)-D-glucosamine  (cytosol)
   Genes: k141_39_235

37. UDP-N-acetylenolpyruvoylglucosamine reductase, EC 1.3.1.98
   H+ + Nicotinamide adenine dinucleotide phosphate - reduced + UDP-N-acetyl-3-O-(1-carboxyvinyl)-D-glucosamine → Nicotinamide adenine dinucleotide phosphate + UDP-N-acetylmuramate  (cytosol)
   Genes: k141_44_18

38. UDP-N-acetylmuramoyl-L-alanine synthetase, EC 6.3.2.8
   L-Alanine + ATP + UDP-N-acetylmuramate → ADP + H+ + Phosphate + UDP-N-acetylmuramoyl-L-alanine  (cytosol)
   Genes: k141_9_350 or k141_9_353

39. UDP-N-acetylmuramoyl-L-alanyl-D-glutamate synthetase, EC 6.3.2.9
   ATP + D-Glutamate + UDP-N-acetylmuramoyl-L-alanine → ADP + H+ + Phosphate + UDP-N-acetylmuramoyl-L-alanyl-D-glutamate  (cytosol)
   Genes: k141_9_353

40. UDP-N-acetylmuramoyl-L-alanyl-D-glutamyl-meso-2,6-diaminopimelate synthetase, EC 6.3.2.13
   Meso-2,6-Diaminoheptanedioate + ATP + UDP-N-acetylmuramoyl-L-alanyl-D-glutamate → ADP + H+ + Phosphate + UDP-N-acetylmuramoyl-L-alanyl-D-gamma-glutamyl-meso-2,6-diaminopimelate  (cytosol)
   Genes: k141_9_355

41. UTP-glucose-1-phosphate uridylyltransferase (irreversible), EC 2.7.7.64, 2.7.7.9
   D-Glucose 1-phosphate + H+ + UTP → Diphosphate + UDPglucose  (cytosol)
   Genes: k141_15_26 or k141_16_107

42. Glutamine-fructose-6-phosphate transaminase, EC 2.6.1.16
   D-Fructose 6-phosphate + L-Glutamine → D-Glucosamine 6-phosphate + L-Glutamate  (cytosol)
   Genes: k141_16_562

43. Phosphoglucosamine mutase, EC 5.4.2.10
   D-Glucosamine 1-phosphate ⇌ D-Glucosamine 6-phosphate  (cytosol)
   Genes: k141_15_195 or k141_44_94

44. Glutamate racemase, EC 5.1.1.3
   D-Glutamate ⇌ L-Glutamate  (cytosol)
   Genes: k141_9_490

45. Mannose-1-phosphate guanylyltransferase (GDP), EC 2.7.7.22
   GDP + H+ + D-Mannose 1-phosphate → GDP-D-mannose + Phosphate  (cytosol)
   Genes: k141_13_233 or k141_28_40 or k141_39_109

46. Myo-inositol 1-phosphatase, EC 3.1.3.25
   H2O + 1D-myo-Inositol 1-phosphate → Myo-Inositol + Phosphate  (cytosol)
   Genes: k141_5_176 or k141_9_200

47. Undecaprenyl-diphosphatase
   H2O + Undecaprenyl diphosphate → H+ + Phosphate + Undecaprenyl phosphate  (cytosol)
   Genes: k141_31_15 or k141_38_79

48. Undecaprenyl-diphosphatase (periplasm)
   H2O + Undecaprenyl diphosphate → H+ + Phosphate + Undecaprenyl phosphate  (extracellular space)
   Genes: k141_31_15

Genes: k141_32_43, k141_16_516, k141_28_126, k141_15_137, k141_9_159, k141_9_482, k141_13_84, k141_44_85, k141_13_101, k141_9_146, k141_9_503, k141_13_239, k141_39_128, k141_15_26, k141_16_107, k141_16_562, k141_9_490, k141_13_233, k141_28_40, k141_39_109, k141_5_176, k141_9_200, k141_9_354, k141_15_195, k141_44_94, k141_9_355, k141_39_235, k141_9_351, k141_9_353, k141_9_350, k141_44_18, k141_31_15, k141_38_79, k141_41_34, k141_9_459